blankName (SysBioChalmers/Yarrowia_Multifactor): Purine metabolism
Organism: Yarrowia lipolytica CLIB122
134 reactions and 56 genes.

1. adenylate cyclase
   ATP + 0.0137013 prot_Q6CE40 → diphosphate + 3',5'-cyclic AMP  (cytoplasm)
   Genes: YALI0B18759g

2. 3',5'-cyclic-nucleotide phosphodiesterase
   H2O + 3',5'-cyclic AMP + 2.42299 prot_Q6C3S3 → H+_p+1 + AMP  (cytoplasm)
   Genes: YALI0E32527g

3. adenosine monophosphate deaminase
   H+_p+1 + H2O + AMP + 6.41219 prot_Q6C690 → ammonium + IMP  (cytoplasm)
   Genes: YALI0E11495g

4. adenylosuccinate synthase
   GTP + L-aspartate + IMP + 2.40621 prot_Q6C482 → 2 H+_p+1 + adenylo-succinate + GDP + phosphate  (cytoplasm)
   Genes: YALI0E28963g

5. allantoinase (reversible)
   H+_p+1 + allantoate + 1.26289 prot_Q6C0N2 → allantoin + H2O  (cytoplasm)
   Genes: YALI0F23243g

6. allantoinase
   allantoin + H2O + 0.0328307 prot_Q6C0N2 → H+_p+1 + allantoate  (cytoplasm)
   Genes: YALI0F23243g

7. Ap4A hydrolase (reversible)
   2 H+_p+1 + 2 ADP + 1.43722 prot_B5FVG6 → P(1),P(4)-bis(5'-adenosyl) tetraphosphate + H2O  (cytoplasm)
   Genes: YALI0E32736g

8. Ap4A hydrolase
   P(1),P(4)-bis(5'-adenosyl) tetraphosphate + H2O + 1.39347 prot_B5FVG6 → 2 H+_p+1 + 2 ADP  (cytoplasm)
   Genes: YALI0E32736g

9. ATP adenylyltransferase
   H+_p+1 + ATP + ADP + 0.106713 prot_Q6BZW6 → P(1),P(4)-bis(5'-adenosyl) tetraphosphate + phosphate  (cytoplasm)
   Genes: YALI0F30349g

10. ATP adenylyltransferase
   H+_p+1 + ADP + GTP + 0.106713 prot_Q6BZW6 → P1-(5'-adenosyl),P4-(5'-guanosyl) tetraphosphate + phosphate  (cytoplasm)
   Genes: YALI0F30349g

11. ATP adenylyltransferase
   H+_p+1 + GTP + GDP + 3.65521 prot_Q6BZW6 → P(1),P(4)-bis(5'-guanosyl) tetraphosphate + phosphate  (cytoplasm)
   Genes: YALI0F30349g

12. guanine deaminase
   H+_p+1 + H2O + guanine + 0.0213739 prot_Q6C4L7 → ammonium + 9H-xanthine  (cytoplasm)
   Genes: YALI0E25740g

13. xanthine phosphoribosyltransferase
   PRPP + 9H-xanthine + 19.0082 prot_Q6C5M6 → diphosphate + xanthosine-5-phosphate  (cytoplasm)
   Genes: YALI0E16753g

14. 5'-nucleotidase (XMP)
   H2O + xanthosine-5-phosphate + 1.91005 prot_Q6CHJ3 → phosphate + xanthosine  (cytoplasm)
   Genes: YALI0A08217g

15. purine-nucleoside phosphorylase (xanthosine)
   phosphate + xanthosine + 0.0779856 prot_Q6BZX6 → 9H-xanthine + alpha-D-ribose 1-phosphate  (cytoplasm)
   Genes: YALI0F30129g

16. purine-nucleoside phosphorylase (xanthosine) (reversible)
   9H-xanthine + alpha-D-ribose 1-phosphate + 0.0738264 prot_Q6BZX6 → phosphate + xanthosine  (cytoplasm)
   Genes: YALI0F30129g

17. xanthine dehydrogenase
   NAD + H2O + 9H-xanthine + 0.192608 prot_Q6CDL9 → H+_p+1 + NADH + urate  (cytoplasm)
   Genes: YALI0B22924g

18. phosphoribosyl amino imidazolesuccinocarbozamide synthetase (reversible)
   H+_p+1 + ADP + 5'-phosphoribosyl-4-(N-succinocarboxamide)-5-aminoimidazole + phosphate + 4.52004 prot_Q6C3Q2 → ATP + L-aspartate + phosphoribosyl-carboxy-aminoimidazole  (cytoplasm)
   Genes: YALI0E33033g

19. phosphoribosyl amino imidazolesuccinocarbozamide synthetase
   ATP + L-aspartate + phosphoribosyl-carboxy-aminoimidazole + 4.35539 prot_Q6C3Q2 → H+_p+1 + ADP + 5'-phosphoribosyl-4-(N-succinocarboxamide)-5-aminoimidazole + phosphate  (cytoplasm)
   Genes: YALI0E33033g

20. adenylosuccinate lyase (AICAR)
   5'-phosphoribosyl-4-(N-succinocarboxamide)-5-aminoimidazole + 2.01445 prot_Q6CE97 → AICAR + fumarate  (cytoplasm)
   Genes: YALI0B17402g

21. phosphoribosylaminoimidazolecarboxamide formyltransferase
   AICAR + 10-formyl-THF + 3.61256 prot_Q6C7Y2 → THF + phosphoribosyl-formamido-carboxamide  (cytoplasm)
   Genes: YALI0D24409g

22. phosphoribosylaminoimidazolecarboxamide formyltransferase (reversible)
   THF + phosphoribosyl-formamido-carboxamide + 135.199 prot_Q6C7Y2 → AICAR + 10-formyl-THF  (cytoplasm)
   Genes: YALI0D24409g

23. glycinamide ribotide transformylase
   10-formyl-THF + 5-phospho-ribosyl-glycineamide + 45.3584 prot_Q6CAG1 → H+_p+1 + 5'-phosphoribosyl-N-formylglycineamide + THF  (cytoplasm)
   Genes: YALI0D03069g

24. 5'-phosphoribosylformyl glycinamidine synthetase
   L-glutamine + ATP + 5'-phosphoribosyl-N-formylglycineamide + H2O + 3.14399 prot_Q6BZY1 → H+_p+1 + ADP + 5'-phosphoribosyl-N-formylglycineamidine + phosphate + L-glutamate  (cytoplasm)
   Genes: YALI0F30019g

25. phopshoribosylaminoimidazole synthetase
   ATP + 5'-phosphoribosyl-N-formylglycineamidine + 3.32377 prot_Q99148 → 2 H+_p+1 + ADP + phosphate + 5'-phosphoribosyl-5-aminoimidazole  (cytoplasm)
   Genes: YALI0F21010g

26. phosphoribosylaminoimidazole-carboxylase
   ATP + H2O + CO2 + 5'-phosphoribosyl-5-aminoimidazole + 1.65559 prot_Q6CDK7 → H+_p+1 + ADP + phosphate + phosphoribosyl-carboxy-aminoimidazole  (cytoplasm)
   Genes: YALI0B23188g

27. inosine monophosphate cyclohydrolase
   phosphoribosyl-formamido-carboxamide + 2.08773 prot_Q6C7Y2 → H2O + IMP  (cytoplasm)
   Genes: YALI0D24409g

28. IMP dehydrogenase
   NAD + H2O + IMP + 6.39216 prot_Q6C897 → H+_p+1 + NADH + xanthosine-5-phosphate  (cytoplasm)
   Genes: YALI0D21530g

29. 5'-nucleotidase (XMP)
   H2O + xanthosine-5-phosphate + 0.821849 prot_Q6CBD2 → phosphate + xanthosine  (cytoplasm)
   Genes: YALI0C19866g

30. GMP synthase
   L-glutamine + ATP + H2O + xanthosine-5-phosphate + 2.545 prot_Q6CEF3 → 2 H+_p+1 + diphosphate + L-glutamate + AMP + GMP  (cytoplasm)
   Genes: YALI0B16104g

31. 5'-nucleotidase (GMP)
   H2O + GMP + 2.79458 prot_Q6CHJ3 → phosphate + guanosine  (cytoplasm)
   Genes: YALI0A08217g

32. gnnuc
   guanosine + 5.65923 prot_Q6C307 → D-ribose + guanine  (cytoplasm)
   Genes: YALI0F03597g

33. guanine phosphoribosyltransferase
   PRPP + guanine + 1.50064 prot_Q6C5M6 → diphosphate + GMP  (cytoplasm)
   Genes: YALI0E16753g

34. 5'-nucleotidase (GMP)
   H2O + GMP + 0.728058 prot_Q6CBD2 → phosphate + guanosine  (cytoplasm)
   Genes: YALI0C19866g

35. guanosine phosphorylase
   phosphate + guanosine + 0.0101132 prot_Q6BZX6 → guanine + alpha-D-ribose 1-phosphate  (cytoplasm)
   Genes: YALI0F30129g

36. purine-nucleoside phosphorylase (deoxyguanosine) (reversible)
   2-deoxy-D-ribofuranose 1-phosphate + guanine + 0.0560707 prot_Q6BZX6 → phosphate + 2'-deoxyguanosine  (cytoplasm)
   Genes: YALI0F30129g

37. purine-nucleoside phosphorylase (deoxyguanosine)
   phosphate + 2'-deoxyguanosine + 0.0106737 prot_Q6BZX6 → 2-deoxy-D-ribofuranose 1-phosphate + guanine  (cytoplasm)
   Genes: YALI0F30129g

38. purine-nucleoside phosphorylase (deoxyadenosine) (reversible)
   adenine + 2-deoxy-D-ribofuranose 1-phosphate + 0.165142 prot_Q6BZX6 → phosphate + 2'-deoxyadenosine  (cytoplasm)
   Genes: YALI0F30129g

39. purine-nucleoside phosphorylase (deoxyadenosine)
   phosphate + 2'-deoxyadenosine + 0.0779856 prot_Q6BZX6 → adenine + 2-deoxy-D-ribofuranose 1-phosphate  (cytoplasm)
   Genes: YALI0F30129g

40. adenine phosphoribosyltransferase
   adenine + PRPP + 0.596314 prot_Q6CA53 → diphosphate + AMP  (cytoplasm)
   Genes: YALI0D05797g

41. purine-nucleoside phosphorylase (adenosine) (reversible)
   adenine + alpha-D-ribose 1-phosphate + 0.0738264 prot_Q6BZX6 → adenosine + phosphate  (cytoplasm)
   Genes: YALI0F30129g

42. adenosine kinase
   ATP + adenosine + 0.410545 prot_Q6C0M3 → H+_p+1 + ADP + AMP  (cytoplasm)
   Genes: YALI0F23463g

43. purine-nucleoside phosphorylase (adenosine)
   adenosine + phosphate + 0.00256787 prot_Q6BZX6 → adenine + alpha-D-ribose 1-phosphate  (cytoplasm)
   Genes: YALI0F30129g

44. phosphopentomutase
   alpha-D-ribose 1-phosphate + 7.97538 prot_Q6C7B1 → ribose-5-phosphate  (cytoplasm)
   Genes: YALI0E02244g

45. phosphopentomutase (reversible)
   ribose-5-phosphate + 6.40633 prot_Q6C7B1 → alpha-D-ribose 1-phosphate  (cytoplasm)
   Genes: YALI0E02244g

46. phosphopentomutase
   alpha-D-ribose 1-phosphate + 1.01158 prot_Q6C7B8 → ribose-5-phosphate  (cytoplasm)
   Genes: YALI0E02090g

47. phosphopentomutase (reversible)
   ribose-5-phosphate + 1.94843 prot_Q6C7B8 → alpha-D-ribose 1-phosphate  (cytoplasm)
   Genes: YALI0E02090g

48. guanosine phosphorylase (reversible)
   guanine + alpha-D-ribose 1-phosphate + 0.0560707 prot_Q6BZX6 → phosphate + guanosine  (cytoplasm)
   Genes: YALI0F30129g

49. inosine phosphorylase (reversible)
   hypoxanthine + alpha-D-ribose 1-phosphate + 0.0697572 prot_Q6BZX6 → inosine + phosphate  (cytoplasm)
   Genes: YALI0F30129g

50. inosine phosphorylase
   inosine + phosphate + 0.000316399 prot_Q6BZX6 → hypoxanthine + alpha-D-ribose 1-phosphate  (cytoplasm)
   Genes: YALI0F30129g

51. hypoxanthine phosphoribosyltransferase (Hypoxanthine)
   PRPP + hypoxanthine + 1.33762 prot_Q6C5M6 → diphosphate + IMP  (cytoplasm)
   Genes: YALI0E16753g

52. inosine monophosphate cyclohydrolase (reversible)
   H2O + IMP + 38.2987 prot_Q6C7Y2 → phosphoribosyl-formamido-carboxamide  (cytoplasm)
   Genes: YALI0D24409g

53. 5'-nucleotidase (IMP)
   H2O + IMP + 51.923 prot_Q6C673 → inosine + phosphate  (cytoplasm)
   Genes: YALI0E11913g

54. purine-nucleoside phosphorylase (deoxyinosine) (reversible)
   2-deoxy-D-ribofuranose 1-phosphate + hypoxanthine + 0.0697572 prot_Q6BZX6 → phosphate + 2'-deoxyinosine  (cytoplasm)
   Genes: YALI0F30129g

55. purine-nucleoside phosphorylase (deoxyinosine)
   phosphate + 2'-deoxyinosine + 0.0141295 prot_Q6BZX6 → 2-deoxy-D-ribofuranose 1-phosphate + hypoxanthine  (cytoplasm)
   Genes: YALI0F30129g

56. phosphoribosylpyrophosphate synthetase
   ATP + ribose-5-phosphate + 0.931559 prot_Q6C3T1 + 1.07584 prot_Q6CG51 → H+_p+1 + PRPP + AMP  (cytoplasm)
   Genes: YALI0B00836g and YALI0E32351g

57. phosphoribosylpyrophosphate amidotransferase
   L-glutamine + PRPP + H2O + 5.32964 prot_Q6CEI8 → diphosphate + L-glutamate + 5-phosphoribosylamine  (cytoplasm)
   Genes: YALI0B15304g

58. phosphoribosylglycinamidine synthetase
   ATP + L-glycine + 5-phosphoribosylamine + 7.7238 prot_Q99148 → H+_p+1 + ADP + phosphate + 5-phospho-ribosyl-glycineamide  (cytoplasm)
   Genes: YALI0F21010g

59. glycinamide ribonucleotide transformylase
   ATP + formate + 5-phospho-ribosyl-glycineamide + 0.833323 prot_standard → ADP + 5'-phosphoribosyl-N-formylglycineamide + phosphate  (cytoplasm)

60. phosphoribosylpyrophosphate synthetase
   ATP + ribose-5-phosphate + 0.870512 prot_Q6C0G0 + 0.97274 prot_Q6CG51 → H+_p+1 + PRPP + AMP  (cytoplasm)
   Genes: YALI0B00836g and YALI0F25047g

61. guanylate kinase
   ATP + GMP + 0.0146602 prot_Q6CBQ9 → ADP + GDP  (cytoplasm)
   Genes: YALI0C16434g

62. guanylate kinase (GMP:dATP)
   dATP + GMP + 0.0146602 prot_Q6CBQ9 → GDP + dADP  (cytoplasm)
   Genes: YALI0C16434g

63. deoxyadenylate kinase (reversible)
   ADP + dADP + 2.86371 prot_Q6C2B0 → ATP + dAMP  (cytoplasm)
   Genes: YALI0F09339g

64. 5'-nucleotidase (dAMP)
   H2O + dAMP + 2.47339 prot_Q6CHJ3 → phosphate + 2'-deoxyadenosine  (cytoplasm)
   Genes: YALI0A08217g

65. 5'-nucleotidase (dAMP)
   H2O + dAMP + 0.92844 prot_Q6CBD2 → phosphate + 2'-deoxyadenosine  (cytoplasm)
   Genes: YALI0C19866g

66. deoxyadenylate kinase
   ATP + dAMP + 2.78774 prot_Q6C2B0 → ADP + dADP  (cytoplasm)
   Genes: YALI0F09339g

67. guanylate kinase (GMP:dATP) (reversible)
   GDP + dADP + 4.43804 prot_Q6CBQ9 → dATP + GMP  (cytoplasm)
   Genes: YALI0C16434g

68. nucleoside diphosphate kinase (reversible)
   ADP + dATP + 0.645571 prot_Q6C2B5 → ATP + dADP  (cytoplasm)
   Genes: YALI0F09229g

69. nucleoside diphosphate kinase
   ATP + dADP + 0.00228644 prot_Q6C2B5 → ADP + dATP  (cytoplasm)
   Genes: YALI0F09229g

70. adenylosuccinate lyase (reversible)
   fumarate + AMP + 0.880385 prot_Q6CE97 → adenylo-succinate  (cytoplasm)
   Genes: YALI0B17402g

71. adenylosuccinate lyase
   adenylo-succinate + 2.12957 prot_Q6CE97 → fumarate + AMP  (cytoplasm)
   Genes: YALI0B17402g

72. urate oxidase
   oxygen + urate + H2O + 4.58904 prot_Q6CHN2 → 5-hydroxyisourate + hydrogen peroxide  (cytoplasm)
   Genes: YALI0A06974g

73. hydroxyisourate hydrolase
   5-hydroxyisourate + H2O + 4.46377 prot_Q6C2B4 → OHCU  (cytoplasm)
   Genes: YALI0F09251g

74. OHCU decarboxylase
   OHCU + 0.0248902 prot_Q6C0Q5 → allantoin + CO2  (cytoplasm)
   Genes: YALI0F22605g

75. OHCU decarboxylase (reversible)
   allantoin + CO2 + 0.0159825 prot_Q6C0Q5 → OHCU  (cytoplasm)
   Genes: YALI0F22605g

76. allantoate amidinohydrolase
   allantoate + H2O + 0.00739267 prot_Q6C8N1 → urea + ureidoglycolic acid  (cytoplasm)
   Genes: YALI0D18337g

77. allantoate amidinohydrolase (reversible)
   urea + ureidoglycolic acid + 0.00181146 prot_Q6C8N1 → allantoate + H2O  (cytoplasm)
   Genes: YALI0D18337g

78. ureidoglycolate hydrolase
   ureidoglycolic acid + 0.166055 prot_Q6C2M0 → glyoxylate + urea  (cytoplasm)
   Genes: YALI0F06710g

79. 3',5'-cyclic-nucleotide phosphodiesterase
   H2O + 3',5'-cyclic AMP + 1.61478 prot_Q6CHK1 → H+_p+1 + AMP  (cytoplasm)
   Genes: YALI0A08041g

80. adenylate kinase
   ATP + AMP + 0.00872307 prot_Q6CG57 → 2 ADP  (cytoplasm)
   Genes: YALI0B00704g

81. adenylate kinase (reversible)
   2 ADP + 0.0195963 prot_Q6CG57 → ATP + AMP  (cytoplasm)
   Genes: YALI0B00704g

82. adenylate kinase
   ATP [mitochondrion] + AMP [mitochondrion] + 0.227964 prot_Q6C0A1 [cytoplasm] → 2 ADP [mitochondrion]
   Genes: YALI0F26521g

83. adenylate kinase (reversible)
   2 ADP [mitochondrion] + 0.282895 prot_Q6C0A1 [cytoplasm] → ATP [mitochondrion] + AMP [mitochondrion]
   Genes: YALI0F26521g

84. adenylate kinase (GTP)
   GTP [mitochondrion] + AMP [mitochondrion] + 0.227964 prot_Q6C0A1 [cytoplasm] → ADP [mitochondrion] + GDP [mitochondrion]
   Genes: YALI0F26521g

85. adenylate kinase (GTP) (reversible)
   ADP [mitochondrion] + GDP [mitochondrion] + 0.282895 prot_Q6C0A1 [cytoplasm] → GTP [mitochondrion] + AMP [mitochondrion]
   Genes: YALI0F26521g

86. 5'-nucleotidase (AMP)
   H2O + AMP + 1.47151 prot_Q6CHJ3 → adenosine + phosphate  (cytoplasm)
   Genes: YALI0A08217g

87. 5'-nucleotidase (AMP)
   H2O + AMP + 0.615965 prot_Q6CBD2 → adenosine + phosphate  (cytoplasm)
   Genes: YALI0C19866g

88. 3',5'-cyclic-nucleotide phosphodiesterase
   H2O + 3',5'-cyclic dAMP + 2.08931 prot_Q6CHK1 → H+_p+1 + dAMP  (cytoplasm)
   Genes: YALI0A08041g

89. 3',5'-cyclic-nucleotide phosphodiesterase
   H2O + 3',5'-cyclic IMP + 1.69704 prot_Q6CHK1 → H+_p+1 + IMP  (cytoplasm)
   Genes: YALI0A08041g

90. 3',5'-cyclic-nucleotide phosphodiesterase
   H2O + 3',5'-cyclic CMP + 1.2317 prot_Q6CHK1 → H+_p+1 + CMP  (cytoplasm)
   Genes: YALI0A08041g

91. guanylate kinase (reversible)
   ADP + GDP + 5.89519 prot_Q6CBQ9 → ATP + GMP  (cytoplasm)
   Genes: YALI0C16434g

92. NAD nucleosidase nuclear
   H2O [nucleus] + NAD [nucleus] + 1.27436 prot_Q6C8C7 [cytoplasm] → H+_p+1 [nucleus] + ADP-ribose [nucleus] + nicotinamide [nucleus]
   Genes: YALI0D20724g

93. NAD nucleosidase nuclear
   H2O [nucleus] + NAD [nucleus] + 0.0795772 prot_Q6CAJ8 [cytoplasm] → H+_p+1 [nucleus] + ADP-ribose [nucleus] + nicotinamide [nucleus]
   Genes: YALI0D02145g

94. NAD nucleosidase nuclear
   H2O [nucleus] + NAD [nucleus] + 1.74165 prot_Q6C219 [cytoplasm] → H+_p+1 [nucleus] + ADP-ribose [nucleus] + nicotinamide [nucleus]
   Genes: YALI0F11583g

95. nucleoside diphosphatase
   ADP + H2O + 0.251804 prot_Q6CBD9 → H+_p+1 + phosphate + AMP  (cytoplasm)
   Genes: YALI0C19712g

96. nucleoside diphosphatase
   GDP + H2O + 0.1877 prot_Q6CBD9 → H+_p+1 + phosphate + GMP  (cytoplasm)
   Genes: YALI0C19712g

97. nucleoside diphosphate kinase
   ATP + GDP + 0.00228644 prot_Q6C2B5 → ADP + GTP  (cytoplasm)
   Genes: YALI0F09229g

98. nucleoside diphosphate kinase (reversible)
   ADP + GTP + 0.0965025 prot_Q6C2B5 → ATP + GDP  (cytoplasm)
   Genes: YALI0F09229g

99. nucleoside triphosphatase
   GTP + H2O + 0.240599 prot_Q6CBD9 → H+_p+1 + GDP + phosphate  (cytoplasm)
   Genes: YALI0C19712g

100. ribonucleoside-triphosphate reductase (ATP)
   ATP + TRX1 + 0.201852 prot_Q6C399 → H2O + dATP + TRX1-disulphide  (cytoplasm)
   Genes: YALI0F01496g

101. ribonucleoside-triphosphate reductase (GTP)
   GTP + TRX1 + 0.415339 prot_Q6C399 → H2O + TRX1-disulphide + dGTP  (cytoplasm)
   Genes: YALI0F01496g

102. nucleoside diphosphate kinase (reversible)
   ADP + dGTP + 30.0961 prot_Q6C2B5 → ATP + dGDP  (cytoplasm)
   Genes: YALI0F09229g

103. deoxyguanylate kinase (dGMP:ATP) (reversible)
   ADP + dGDP + 6.45808 prot_Q6CBQ9 → ATP + dGMP  (cytoplasm)
   Genes: YALI0C16434g

104. 5'-nucleotidase (dGMP)
   H2O + dGMP + 2.76901 prot_Q6CHJ3 → phosphate + 2'-deoxyguanosine  (cytoplasm)
   Genes: YALI0A08217g

105. 5'-nucleotidase (dGMP)
   H2O + dGMP + 4.96251 prot_Q6CBD2 → phosphate + 2'-deoxyguanosine  (cytoplasm)
   Genes: YALI0C19866g

106. deoxyguanylate kinase (dGMP:ATP)
   ATP + dGMP + 0.064179 prot_Q6CBQ9 → ADP + dGDP  (cytoplasm)
   Genes: YALI0C16434g

107. nucleoside diphosphate kinase
   ATP + dGDP + 0.00228644 prot_Q6C2B5 → ADP + dGTP  (cytoplasm)
   Genes: YALI0F09229g

108. 2'-Deoxyguanosine 5'-triphosphate diphosphohydrolase
   H2O + dGTP + 1.80798 prot_Q6CDL9 → H+_p+1 + diphosphate + dGMP  (cytoplasm)
   Genes: YALI0B22924g

109. ribonucleotide reductase
   ADP + TRX1 + 0.508436 prot_Q6CAF2 → H2O + dADP + TRX1-disulphide  (cytoplasm)
   Genes: YALI0D03333g

110. ribonucleotide reductase
   ADP + TRX1 + 0.260271 prot_Q6BZQ3 → H2O + dADP + TRX1-disulphide  (cytoplasm)
   Genes: YALI0F31735g

111. ribonucleotide reductase
   ADP + TRX1 + 3.03266 prot_Q6CFU6 → H2O + dADP + TRX1-disulphide  (cytoplasm)
   Genes: YALI0B03630g

112. ribonucleotide reductase
   GDP + TRX1 + 0.59126 prot_Q6CAF2 → H2O + dGDP + TRX1-disulphide  (cytoplasm)
   Genes: YALI0D03333g

113. ribonucleotide reductase
   GDP + TRX1 + 0.383501 prot_Q6BZQ3 → H2O + dGDP + TRX1-disulphide  (cytoplasm)
   Genes: YALI0F31735g

114. ribonucleotide reductase
   GDP + TRX1 + 25.922 prot_Q6CFU6 → H2O + dGDP + TRX1-disulphide  (cytoplasm)
   Genes: YALI0B03630g

115. GTP diphosphohydrolase (diphosphate-forming);
   GTP + H2O + 6.01137 prot_Q6C098 → H+_p+1 + diphosphate + GMP  (cytoplasm)
   Genes: YALI0F26587g

116. GTP diphosphate-lyase (cyclizing; 3',5'-cyclic-GMP-forming)
   GTP + H2O + 0.0847643 prot_Q6CDL9 → H+_p+1 + diphosphate + 3',5'-cyclic GMP  (cytoplasm)
   Genes: YALI0B22924g

117. 3',5'-cyclic-nucleotide phosphodiesterase
   H2O + 3',5'-cyclic GMP + 1.73731 prot_Q6CHK1 → H+_p+1 + GMP  (cytoplasm)
   Genes: YALI0A08041g

118. ADP-ribose ribophosphohydrolase
   ADP-ribose + H2O + 0.0152675 prot_Q6C2H6 → 2 H+_p+1 + AMP + ribose-5-phosphate  (cytoplasm)
   Genes: YALI0F07821g

119. adenosylmethionine-8-amino-7-oxononanoate transaminase
   8-amino-7-oxononanoate + S-adenosyl-L-methionine + 2.31179 prot_Q6CHH7 → 7,8-diaminononanoate + S-adenosyl-4-methylthio-2-oxobutanoate  (cytoplasm)
   Genes: YALI0A08734g

120. adenosylmethionine-8-amino-7-oxononanoate transaminase (reversible)
   7,8-diaminononanoate + S-adenosyl-4-methylthio-2-oxobutanoate + 2.40788 prot_Q6CHH7 → 8-amino-7-oxononanoate + S-adenosyl-L-methionine  (cytoplasm)
   Genes: YALI0A08734g

121. adenosylmethionine-8-amino-7-oxononanoate transaminase
   8-amino-7-oxononanoate + S-adenosyl-L-methionine + 1.29943 prot_Q6CCX7 → 7,8-diaminononanoate + S-adenosyl-4-methylthio-2-oxobutanoate  (cytoplasm)
   Genes: YALI0C05709g

122. adenosylmethionine-8-amino-7-oxononanoate transaminase (reversible)
   7,8-diaminononanoate + S-adenosyl-4-methylthio-2-oxobutanoate + 1.0274 prot_Q6CCX7 → 8-amino-7-oxononanoate + S-adenosyl-L-methionine  (cytoplasm)
   Genes: YALI0C05709g

123. nucleoside diphosphatase
   H2O + IDP + 0.24361 prot_Q6CBD9 → H+_p+1 + phosphate + IMP  (cytoplasm)
   Genes: YALI0C19712g

124. nucleoside diphosphate kinase
   ATP + IDP + 0.00228644 prot_Q6C2B5 → ADP + ITP  (cytoplasm)
   Genes: YALI0F09229g

125. nucleoside diphosphate kinase (reversible)
   ADP + ITP + 0.197729 prot_Q6C2B5 → ATP + IDP  (cytoplasm)
   Genes: YALI0F09229g

126. nucleoside triphosphatase
   H2O + ITP + 0.184848 prot_Q6CBD9 → H+_p+1 + phosphate + IDP  (cytoplasm)
   Genes: YALI0C19712g

127. Inosine 5'-triphosphate pyrophosphohydrolase
   H2O + ITP + 0.0797721 prot_Q6CDL9 → H+_p+1 + diphosphate + IMP  (cytoplasm)
   Genes: YALI0B22924g

128. nucleoside diphosphate kinase
   ATP + dIDP + 0.00228644 prot_Q6C2B5 → ADP + dITP  (cytoplasm)
   Genes: YALI0F09229g

129. nucleoside diphosphate kinase (reversible)
   ADP + dITP + 6.97881 prot_Q6C2B5 → ATP + dIDP  (cytoplasm)
   Genes: YALI0F09229g

130. 2'-Deoxyinosine-5'-triphosphate pyrophosphohydrolase
   H2O + dITP + 153.434 prot_Q6CC38 → H+_p+1 + 2'-deoxyinosine-5-phosphate + diphosphate  (cytoplasm)
   Genes: YALI0C12771g

131. purine-nucleoside phosphorylase (adenosine)
   phosphate [mitochondrion] + adenosine [mitochondrion] + 0.00256787 prot_Q6BZX6 [cytoplasm] → adenine [mitochondrion] + alpha-D-ribose 1-phosphate [mitochondrion]
   Genes: YALI0F30129g

132. purine-nucleoside phosphorylase (adenosine) (reversible)
   adenine [mitochondrion] + alpha-D-ribose 1-phosphate [mitochondrion] + 0.0738264 prot_Q6BZX6 [cytoplasm] → phosphate [mitochondrion] + adenosine [mitochondrion]
   Genes: YALI0F30129g

133. guanosine phosphorylase (reversible)
   alpha-D-ribose 1-phosphate [mitochondrion] + guanine [mitochondrion] + 0.0560707 prot_Q6BZX6 [cytoplasm] → phosphate [mitochondrion] + guanosine [mitochondrion]
   Genes: YALI0F30129g

134. guanosine phosphorylase
   phosphate [mitochondrion] + guanosine [mitochondrion] + 0.0101132 prot_Q6BZX6 [cytoplasm] → alpha-D-ribose 1-phosphate [mitochondrion] + guanine [mitochondrion]
   Genes: YALI0F30129g

Genes: YALI0F06710g, YALI0E16753g, YALI0D05797g, YALI0F23463g, YALI0E11495g, YALI0A08734g, YALI0C05709g, YALI0B18759g, YALI0B00704g, YALI0F26521g, YALI0B17402g, YALI0E28963g, YALI0A08217g, YALI0C19866g, YALI0F09339g, YALI0D18337g, YALI0F23243g, YALI0E32736g, YALI0F30349g, YALI0C16434g, YALI0E32527g, YALI0A08041g, YALI0D03069g, YALI0B16104g, YALI0F03597g, YALI0E25740g, YALI0D21530g, YALI0D24409g, YALI0D20724g, YALI0D02145g, YALI0F11583g, YALI0E11913g, YALI0C19712g, YALI0F30019g, YALI0F09229g, YALI0F21010g, YALI0E02244g, YALI0E02090g, YALI0E33033g, YALI0B23188g, YALI0B15304g, YALI0B00836g, YALI0E32351g, YALI0F25047g, YALI0F30129g, YALI0F01496g, YALI0D03333g, YALI0F31735g, YALI0B03630g, YALI0F26587g, YALI0B22924g, YALI0C12771g, YALI0F07821g, YALI0A06974g, YALI0F09251g, YALI0F22605g